Organism: Fusobacterium nucleatum subsp. animalis D11
Category: Metabolite Pathway / Metabolic
Propagated by homology from SMP0001911

Description
Menaquinol biosynthesis starts with chorismate being metabolized into isochorismate through a isochorismate synthase. Isochorismate then interacts with 2-oxoglutare and a hydrogen ion through a 2-succinyl-5-enolpyruvyl-6-hydroxy-3-cyclohexene-1-carboxylate synthase resulting in the release of a carbon dioxide and a 2-succinyl-5-enolpyruvyl-6-hydroxy-3-cyclohexene-1-carboxylate. The latter compound then interacts with (1R,6R)-2-succinyl-6-hydroxy-2,4-cyclohexadiene-1-carboxylate synthase resulting in the release of a pyruvate and a (1R,6R)-6-hydroxy-2-succinylcyclohexa-2,4-diene-1-carboxylate. This compound is the dehydrated through a o-succinylbenzoate synthase resulting in the release of a water molecule and a 2-succinylbenzoate. This compound then interacts with a coenzyme A and an ATP through a o-succinylbenzoate CoA ligase resulting in the release of a diphosphate, a AMP and a succinylbenzoyl-CoA. The latter compound interacts with a hydrogen ion through a 1,4-dihydroxy-2-naphthoyl-CoA synthase resulting in the release of a water molecule or a 1,4-dihydroxy-2-naphthoyl-CoA. This compound then interacts with water through a 1,4-dihydroxy-2-naphthoyl-CoA thioesterase resulting in the release of a coenzyme A, a hydrogen ion and a 1,4-dihydroxy-2-naphthoate. The 1,4-dihydroxy-2-naphthoate can interact with either farnesylfarnesylgeranyl-PP or octaprenyl diphosphate and a hydrogen ion through a 1,4-dihydroxy-2-naphthoate octaprenyltransferase resulting in a release of a carbon dioxide, a pyrophosphate and a demethylmenaquinol-8. This compound then interacts with SAM through a bifunctional 2-octaprenyl-6-methoxy-1,4-benzoquinone methylase and S-adenosylmethionine:2-DMK methyltransferase resulting in a hydrogen ion, a s-adenosyl-L-homocysteine and a menaquinol.

Pathway: Menaquinol Biosythesis (SMP0464771)